KBase model GCF_000178875.2: Biotin metabolism
Organism: Shewanella baltica OS678
3 reactions and 3 genes.
The model file names no subsystems; reactions are grouped by the subsystem or pathway that their identifiers have in BiGG, VMH, KEGG or MetaCyc, so a group may be only a fragment of its pathway.

- L-Alanine + H+ + Pimeloyl-CoA -> CoA + CO2 + 8-Amino-7-oxononanoate in the cytosol. 6-Carboxyhexanoyl-CoA:L-alanine C-carboxyhexanoyltransferase (decarboxylating) (EC 2.3.1.47), encoded by SBAL678_RS32540.
- S-Adenosyl-L-methionine + 8-Amino-7-oxononanoate <-> 7-8-Diaminononanoate + S-Adenosyl-4-methylthio-2-oxobutanoate in the cytosol. S-Adenosyl-L-methionine:8-amino-7-oxononanoate aminotransferase (EC 2.6.1.62), encoded by bioA.
- ATP + CO2 + 7-8-Diaminononanoate -> ADP + Phosphate + 3 H+ + Dethiobiotin in the cytosol. 7,8-Diaminononanoate:carbon-dioxide cyclo-ligase (EC 6.3.3.3), encoded by bioD.

Genes: bioA, bioD, SBAL678_RS32540